Reactions with no subsystem in Lactobacillus jensenii (part 2 of 2)
Subsystem of Lactobacillus jensenii strain SNUV360 (Tjmoutinho/Lactobacillus), a genome-scale metabolic model of Lactobacillus jensenii. It holds 237 reactions and 168 genes.

reaction | equation | compartment | EC | gene rule | PMID
rxn00558_c: D-glucose-6-phosphate aldose-ketose-isomerase | D-glucose-6-phosphate <=> D-fructose-6-phosphate | cytosol | 5.3.1.9 | 109790__SBML_DOT!SBML_DOT__peg_._1253 | -
rxn08936_c: Maltodextrin glucosidase (maltoheptaose) | H2O + Maltoheptaose <=> D-Glucose + Maltohexaose | cytosol | - | 109790__SBML_DOT!SBML_DOT__peg_._232 | -
rxn13784_c: RNA transcription | => RNA transcription | cytosol | - | 109790__SBML_DOT!SBML_DOT__peg_._113 and 109790__SBML_DOT!SBML_DOT__peg_._114 and 109790__SBML_DOT!SBML_DOT__peg_._170 and 109790__SBML_DOT!SBML_DOT__peg_._368 and 109790__SBML_DOT!SBML_DOT__peg_._369 and 109790__SBML_DOT!SBML_DOT__peg_._402 and 109790__SBML_DOT!SBML_DOT__peg_._767 and 109790__SBML_DOT!SBML_DOT__peg_._799 and 109790__SBML_DOT!SBML_DOT__peg_._888 | -
rxn08306_c: CDP-diacylglycerol synthetase (n-C12:0) | CTP + 1,2-didodecanoyl-sn-glycerol 3-phosphate <=> PPi + H+ + CDP-1,2-didodecanoylglycerol | cytosol | 2.7.7.41 | 109790__SBML_DOT!SBML_DOT__peg_._794 | -
rxn02379_c: alpha-D-Hexose 1-phosphate 1,6-phosphomutase | alpha-D-Hexose 1-phosphate <=> alpha-D-Hexose 6-phosphate | cytosol | 5.4.2.2 | 109790__SBML_DOT!SBML_DOT__peg_._235 | -
rxn12643_c: aminopeptidase | H2O + Ala-Leu => L-Alanine + L-Leucine | cytosol | 3.4.13.18 | 109790__SBML_DOT!SBML_DOT__peg_._602 or 109790__SBML_DOT!SBML_DOT__peg_._733 | -
rxn10294_c: isotetradecanoyl-lipoteichoic acid synthesis (n=24), linked, unsubstituted | 24 CDPglycerol + Diglucosyl-1,2 diisotetradecanoylglycerol <=> 24 CMP + 24 H+ + Isotetradecanoyllipoteichoic acid (n=24), linked, unsubstituted | cytosol | 2.7.8.12 | 109790__SBML_DOT!SBML_DOT__peg_._1463 | -
rxn10321_c: isotetradecanoyl-lipoteichoic acid synthesis (n=24), unlinked, D-alanine substituted | 24 ATP + 24 D-Alanine + Isotetradecanoyllipoteichoic acid (n=24), linked, unsubstituted => 24 PPi + 24 AMP + 48 H+ + Isotetradecanoyllipoteichoic acid (n=24), linked, D-alanine substituted | cytosol | - | 109790__SBML_DOT!SBML_DOT__peg_._211 | -
rxn10303_c: isotetradecanoyl-lipoteichoic acid synthesis (n=24), linked, glucose substituted | 24 UDP-glucose + Isotetradecanoyllipoteichoic acid (n=24), linked, unsubstituted <=> 24 UDP + Isotetradecanoyllipoteichoic acid (n=24), linked, glucose substituted | cytosol | 2.4.1.52 | 109790__SBML_DOT!SBML_DOT__peg_._1460 | -
rxn05872_c: Secondary_alcohol:NAD+ oxidoreductase | NAD + Secondary alcohol <=> NADH + H+ + Ketone | cytosol | 1.1.1.1 | 109790__SBML_DOT!SBML_DOT__peg_._1097 or 109790__SBML_DOT!SBML_DOT__peg_._1309 or 109790__SBML_DOT!SBML_DOT__peg_._1310 | -
rxn13782_c: Protein biosynthesis | => Protein biosynthesis | cytosol | - | (109790__SBML_DOT!SBML_DOT__peg_._1285 or 109790__SBML_DOT!SBML_DOT__peg_._433) and 109790__SBML_DOT!SBML_DOT__peg_._1136 and 109790__SBML_DOT!SBML_DOT__peg_._1163 and 109790__SBML_DOT!SBML_DOT__peg_._1164 and 109790__SBML_DOT!SBML_DOT__peg_._1194 and 109790__SBML_DOT!SBML_DOT__peg_._1217 and 109790__SBML_DOT!SBML_DOT__peg_._1222 and 109790__SBML_DOT!SBML_DOT__peg_._1289 and 109790__SBML_DOT!SBML_DOT__peg_._1290 and 109790__SBML_DOT!SBML_DOT__peg_._1311 and 109790__SBML_DOT!SBML_DOT__peg_._1312 and 109790__SBML_DOT!SBML_DOT__peg_._1314 and 109790__SBML_DOT!SBML_DOT__peg_._1349 and 109790__SBML_DOT!SBML_DOT__peg_._1404 and 109790__SBML_DOT!SBML_DOT__peg_._1443 and 109790__SBML_DOT!SBML_DOT__peg_._1444 and 109790__SBML_DOT!SBML_DOT__peg_._1445 and 109790__SBML_DOT!SBML_DOT__peg_._1475 and 109790__SBML_DOT!SBML_DOT__peg_._158 and 109790__SBML_DOT!SBML_DOT__peg_._160 and 109790__SBML_DOT!SBML_DOT__peg_._162 and 109790__SBML_DOT!SBML_DOT__peg_._169 and 109790__SBML_DOT!SBML_DOT__peg_._281 and 109790__SBML_DOT!SBML_DOT__peg_._292 and 109790__SBML_DOT!SBML_DOT__peg_._296 and 109790__SBML_DOT!SBML_DOT__peg_._340 and 109790__SBML_DOT!SBML_DOT__peg_._350 and 109790__SBML_DOT!SBML_DOT__peg_._354 and 109790__SBML_DOT!SBML_DOT__peg_._371 and 109790__SBML_DOT!SBML_DOT__peg_._372 and 109790__SBML_DOT!SBML_DOT__peg_._375 and 109790__SBML_DOT!SBML_DOT__peg_._376 and 109790__SBML_DOT!SBML_DOT__peg_._377 and 109790__SBML_DOT!SBML_DOT__peg_._378 and 109790__SBML_DOT!SBML_DOT__peg_._379 and 109790__SBML_DOT!SBML_DOT__peg_._380 and 109790__SBML_DOT!SBML_DOT__peg_._381 and 109790__SBML_DOT!SBML_DOT__peg_._382 and 109790__SBML_DOT!SBML_DOT__peg_._383 and 109790__SBML_DOT!SBML_DOT__peg_._384 and 109790__SBML_DOT!SBML_DOT__peg_._385 and 109790__SBML_DOT!SBML_DOT__peg_._386 and 109790__SBML_DOT!SBML_DOT__peg_._387 and 109790__SBML_DOT!SBML_DOT__peg_._388 and 109790__SBML_DOT!SBML_DOT__peg_._389 and 109790__SBML_DOT!SBML_DOT__peg_._390 and 109790__SBML_DOT!SBML_DOT__peg_._391 and 109790__SBML_DOT!SBML_DOT__peg_._392 and 109790__SBML_DOT!SBML_DOT__peg_._393 and 109790__SBML_DOT!SBML_DOT__peg_._394 and 109790__SBML_DOT!SBML_DOT__peg_._395 and 109790__SBML_DOT!SBML_DOT__peg_._399 and 109790__SBML_DOT!SBML_DOT__peg_._400 and 109790__SBML_DOT!SBML_DOT__peg_._401 and 109790__SBML_DOT!SBML_DOT__peg_._403 and 109790__SBML_DOT!SBML_DOT__peg_._408 and 109790__SBML_DOT!SBML_DOT__peg_._409 and 109790__SBML_DOT!SBML_DOT__peg_._426 and 109790__SBML_DOT!SBML_DOT__peg_._428 and 109790__SBML_DOT!SBML_DOT__peg_._437 and 109790__SBML_DOT!SBML_DOT__peg_._440 and 109790__SBML_DOT!SBML_DOT__peg_._533 and 109790__SBML_DOT!SBML_DOT__peg_._731 and 109790__SBML_DOT!SBML_DOT__peg_._732 and 109790__SBML_DOT!SBML_DOT__peg_._747 and 109790__SBML_DOT!SBML_DOT__peg_._754 and 109790__SBML_DOT!SBML_DOT__peg_._775 and 109790__SBML_DOT!SBML_DOT__peg_._778 and 109790__SBML_DOT!SBML_DOT__peg_._789 and 109790__SBML_DOT!SBML_DOT__peg_._871 and 109790__SBML_DOT!SBML_DOT__peg_._872 and 109790__SBML_DOT!SBML_DOT__peg_._878 and 109790__SBML_DOT!SBML_DOT__peg_._885 and 109790__SBML_DOT!SBML_DOT__peg_._886 and 109790__SBML_DOT!SBML_DOT__peg_._911 | -
rxn08310_c: CDP-diacylglycerol synthetase (n-C16:1) | CTP + 1,2-dihexadec-9-enoyl-sn-glycerol 3-phosphate <=> PPi + H+ + CDP-1,2-dihexadec-9-enoylglycerol | cytosol | 2.7.7.41 | 109790__SBML_DOT!SBML_DOT__peg_._794 | -
rxn10224_c: anteisopentadecanoyl-phosphatidate cytidylyltransferase | CTP + 1,2-dianteisopentadecanoyl-sn-glycerol 3-phosphate <=> PPi + H+ + CDP-1,2-dianteisopentadecanoylglycerol | cytosol | 2.7.7.41 | 109790__SBML_DOT!SBML_DOT__peg_._794 | -
rxn09989_c: Maltodextrin glucosidase (dextrin) | 5 H2O + Dextrin => 6 D-Glucose | cytosol | - | 109790__SBML_DOT!SBML_DOT__peg_._232 | -
rxn02737_c: UDPglucosamine 4-epimerase | UDP-glucosamine <=> UDP-galactosamine | cytosol | 5.1.3.16 | 109790__SBML_DOT!SBML_DOT__peg_._212 or 109790__SBML_DOT!SBML_DOT__peg_._618 | -
rxn08025_c: Arbutin 6-phosphate glucohydrolase | H2O + Arbutin-6P <=> D-glucose-6-phosphate + Quinol | cytosol | 3.2.1.86 | 109790__SBML_DOT!SBML_DOT__peg_._1079 or 109790__SBML_DOT!SBML_DOT__peg_._149 or 109790__SBML_DOT!SBML_DOT__peg_._1585 or 109790__SBML_DOT!SBML_DOT__peg_._833 | -
rxn06062_c: O-Acylcarnitine acylhydrolase | H2O + O-Acylcarnitine <=> Carboxylic acid + H+ + Carnitine | cytosol | 3.1.1.28 | 109790__SBML_DOT!SBML_DOT__peg_._637 | -
rxn09992_c: 6-phospho-beta-glucosidase | H2O + Salicin-6P => D-glucose-6-phosphate + Saligenin | cytosol | - | 109790__SBML_DOT!SBML_DOT__peg_._1079 or 109790__SBML_DOT!SBML_DOT__peg_._149 or 109790__SBML_DOT!SBML_DOT__peg_._1585 or 109790__SBML_DOT!SBML_DOT__peg_._833 | -
rxn00265_c: citrate oxaloacetate-lyase (forming acetate from the pro-S carboxymethyl group of citrate) | Citrate <=> Acetate + Oxaloacetate | cytosol | 4.1.3.6 | 109790__SBML_DOT!SBML_DOT__peg_._862 or 109790__SBML_DOT!SBML_DOT__peg_._863 or 109790__SBML_DOT!SBML_DOT__peg_._861 | -
rxn01754_c: ATP:erythritol 4-phosphotransferase | ATP + Phycite <=> ADP + D-Erythritol 4-phosphate | cytosol | 2.7.1.27 | 109790__SBML_DOT!SBML_DOT__peg_._229 | -
rxn04132_c: rxn04132 | H2O + 5-Hydroxyisourate => CO2 + H+ + (R)-Allantoin | cytosol | - | - | -
rxn08793_c: L-Lactate dehydrogenase (menaquinone) | L-Lactate + Menaquinone 8 => Pyruvate + Menaquinol 8 | cytosol | 1.1.2.3 | 109790__SBML_DOT!SBML_DOT__peg_._857 | -
rxn10296_c: anteisopentadecanoyl-lipoteichoic acid synthesis (n=24), linked, unsubstituted | 24 CDPglycerol + Diglucosyl-1,2 dianteisopentadecanoylglycerol <=> 24 CMP + 24 H+ + Anteisopentadecanoyllipoteichoic acid (n=24), linked, unsubstituted | cytosol | 2.7.8.12 | 109790__SBML_DOT!SBML_DOT__peg_._1463 | -
rxn10305_c: anteisopentadecanoyl-lipoteichoic acid synthesis (n=24), linked, glucose substituted | 24 UDP-glucose + Anteisopentadecanoyllipoteichoic acid (n=24), linked, unsubstituted <=> 24 UDP + Anteisopentadecanoyllipoteichoic acid (n=24), linked, glucose substituted | cytosol | 2.4.1.52 | 109790__SBML_DOT!SBML_DOT__peg_._1460 | -
rxn10323_c: anteisopentadecanoyl-lipoteichoic acid synthesis (n=24), unlinked, D-alanine substituted | 24 ATP + 24 D-Alanine + Anteisopentadecanoyllipoteichoic acid (n=24), linked, unsubstituted => 24 PPi + 24 AMP + 47 H+ + Anteisopentadecanoyllipoteichoic acid (n=24), linked, D-alanine substituted | cytosol | - | 109790__SBML_DOT!SBML_DOT__peg_._211 | -
rxn06197_c: ATP:protein-L-histidine N(pi)-phosphotransferase | ATP + Protein histidine <=> ADP + H+ + Protein N-pros-phosphohistidine | cytosol | 2.7.13.1 | 109790__SBML_DOT!SBML_DOT__peg_._719 | -
rxn08312_c: CDP-diacylglycerol synthetase (n-C18:1) | CTP + 1,2-dioctadec-11-enoyl-sn-glycerol 3-phosphate <=> PPi + H+ + CDP-1,2-dioctadec-11-enoylglycerol | cytosol | 2.7.7.41 | 109790__SBML_DOT!SBML_DOT__peg_._794 | -
rxn06750_c: rxn06750 | CMP-N-acetylneuraminate + GM2 <=> CMP + H+ + GD2 | cytosol | 2.4.99.8 | 109790__SBML_DOT!SBML_DOT__peg_._740 | -
rxn08309_c: CDP-diacylglycerol synthetase (n-C16:0) | CTP + 1,2-dihexadecanoyl-sn-glycerol 3-phosphate <=> PPi + H+ + CDP-1,2-dihexadecanoylglycerol | cytosol | 2.7.7.41 | 109790__SBML_DOT!SBML_DOT__peg_._794 | -
rxn08655_c: Glycolate oxidase | Glycolate + Ubiquinone-8 <=> Glyoxalate + Ubiquinol-8 | cytosol | - | 109790__SBML_DOT!SBML_DOT__peg_._515 | -
rxn06870_c: [Protein]-L-serine epimerase | Protein serine <=> [Protein]-D-serine | cytosol | 5.1.1.16 | 109790__SBML_DOT!SBML_DOT__peg_._1397 | -
rxn00773_c: ADP:D-ribose-5-phosphate adenylyltransferase | ADP + ribose-5-phosphate <=> Phosphate + ADPribose | cytosol | 2.7.7.35 | 109790__SBML_DOT!SBML_DOT__peg_._1464 | -
rxn10295_c: isopentadecanoyl-lipoteichoic acid synthesis (n=24), linked, unsubstituted | 24 CDPglycerol + Diglucosyl-1,2 diisopentadecanoylglycerol <=> 24 CMP + 24 H+ + Isopentadecanoyllipoteichoic acid (n=24), linked, unsubstituted | cytosol | 2.7.8.12 | 109790__SBML_DOT!SBML_DOT__peg_._1463 | -
rxn10304_c: isopentadecanoyl-lipoteichoic acid synthesis (n=24), linked, glucose substituted | 24 UDP-glucose + Isopentadecanoyllipoteichoic acid (n=24), linked, unsubstituted <=> 24 UDP + Isopentadecanoyllipoteichoic acid (n=24), linked, glucose substituted | cytosol | 2.4.1.52 | 109790__SBML_DOT!SBML_DOT__peg_._1460 | -
rxn10322_c: isopentadecanoyl-lipoteichoic acid synthesis (n=24), unlinked, D-alanine substituted | 24 ATP + 24 D-Alanine + Isopentadecanoyllipoteichoic acid (n=24), linked, unsubstituted => 24 PPi + 24 AMP + 48 H+ + Isopentadecanoyllipoteichoic acid (n=24), linked, D-alanine substituted | cytosol | - | 109790__SBML_DOT!SBML_DOT__peg_._211 | -
rxn06728_c: CMP-N-acetylneuraminate:alpha-N-acetylneuraminyl-2,3-beta-D-galactoside alpha-2,8-N-acetylneuraminyltransferase | CMP-N-acetylneuraminate + alpha-N-Acetylneuraminyl-2,3-beta-D-galactosyl-R <=> CMP + H+ + alpha-N-Acetylneuraminyl-2,8-alpha-N-acetylneuraminyl-2,3-beta-D- galactosyl-R | cytosol | 2.4.99.8 | 109790__SBML_DOT!SBML_DOT__peg_._740 | -
rxn02391_c: Lysolecithin 2,3-acylmutase | 3-Lysolecithin <=> 2-Lysolecithin | cytosol | 5.4.1.1 | 109790__SBML_DOT!SBML_DOT__peg_._697 | -
rxn10223_c: isopentadecanoyl-phosphatidate cytidylyltransferase | CTP + 1,2-diisopentadecanoyl-sn-glycerol 3-phosphate <=> PPi + H+ + CDP-1,2-diisopentadecanoylglycerol | cytosol | 2.7.7.41 | 109790__SBML_DOT!SBML_DOT__peg_._794 | -
rxn01480_c: 3-Hydroxy-2-methylpropanoate:NAD+ oxidoreductase | NAD + 3-Hydroxyisobutyrate <=> NADH + H+ + 3-Oxo-2-methylpropanoate | cytosol | 1.1.1.31 | 109790__SBML_DOT!SBML_DOT__peg_._1370 | -
rxn08656_c: Glycolate oxidase | Glycolate + Menaquinone 8 => Glyoxalate + Menaquinol 8 | cytosol | - | 109790__SBML_DOT!SBML_DOT__peg_._515 | -
rxn00608_c: 6-phospho-beta-D-glucosyl-(1->4)-D-glucose 6-phosphoglucohydrolase | H2O + cellobiose 6-phoshate => D-Glucose + D-glucose-6-phosphate | cytosol | 3.2.1.86 | (109790__SBML_DOT!SBML_DOT__peg_._1079 or 109790__SBML_DOT!SBML_DOT__peg_._149 or 109790__SBML_DOT!SBML_DOT__peg_._1585 or 109790__SBML_DOT!SBML_DOT__peg_._833) or (109790__SBML_DOT!SBML_DOT__peg_._1079 or 109790__SBML_DOT!SBML_DOT__peg_._149 or 109790__SBML_DOT!SBML_DOT__peg_._1585 or 109790__SBML_DOT!SBML_DOT__peg_._833) | -
rxn10290_c: myristoyl-lipoteichoic acid synthesis (n=24), linked, unsubstituted | 24 CDPglycerol + Diglucosyl-1,2 dimyristoylglycerol <=> 24 CMP + 24 H+ + Myristoyllipoteichoic acid (n=24), linked, unsubstituted | cytosol | 2.7.8.12 | 109790__SBML_DOT!SBML_DOT__peg_._1463 | -
rxn10317_c: myristoyl-lipoteichoic acid synthesis (n=24), unlinked, D-alanine substituted | 24 ATP + 24 D-Alanine + Myristoyllipoteichoic acid (n=24), linked, unsubstituted => 24 PPi + 24 AMP + 50 H+ + Myristoyllipoteichoic acid (n=24), linked, D-alanine substituted | cytosol | - | 109790__SBML_DOT!SBML_DOT__peg_._211 | -
rxn10299_c: myristoyl-lipoteichoic acid synthesis (n=24), linked, glucose substituted | 24 UDP-glucose + Myristoyllipoteichoic acid (n=24), linked, unsubstituted <=> 24 UDP + Myristoyllipoteichoic acid (n=24), linked, glucose substituted | cytosol | 2.4.1.52 | 109790__SBML_DOT!SBML_DOT__peg_._1460 | -
rxn03409_c: Undecaprenyl-diphospho-N-acetylmuramoyl-(N-acetylglucosamine)- | ATP + NH3 + Undecaprenyl-diphospho-N-acetylmuramoyl--N-acetylglucosamine-L-ala-D-glu-meso-2-6-diaminopimeloyl-D-ala-D-ala => ADP + Phosphate + H+ + Undecaprenyl-diphospho-N-acetylmuramoyl-(N-acetylglucosamine)-L-alanyl-D-glutaminyl-meso-2,6-diaminopimeloyl-D-alanyl-D-alanine | cytosol | 6.3.1.2 | 109790__SBML_DOT!SBML_DOT__peg_._1276 | -
rxn10192_c: CDP-glycerol:poly(glycerophosphate) glycerophosphotransferase | 45 CDPglycerol + N-Acetyl-beta-D-mannosaminyl-1,4-N-acetyl-D- glucosaminyldiphosphoundecaprenol <=> 45 CMP + 45 H+ + Prenol-45n teichoic acid | cytosol | 2.7.8.12 | 109790__SBML_DOT!SBML_DOT__peg_._1463 and 109790__SBML_DOT!SBML_DOT__peg_._1463 | -
rxn10193_c: Poly(glycerol-phosphate) alpha-glucosyltransferase | 45 UDP-glucose + Prenol-45n teichoic acid <=> 45 UDP + Prenol-45n teichoic acid-glucose substituted | cytosol | 2.4.1.52 | 109790__SBML_DOT!SBML_DOT__peg_._1460 | -
rxn10191_c: D-alanine-poly(phosphoribitol) ligase | 45 ATP + 45 D-Alanine + Prenol-45n teichoic acid => 45 PPi + 45 AMP + 90 H+ + Prenol-45n teichoic acid-alanine substituted | cytosol | 6.1.1.13 | 109790__SBML_DOT!SBML_DOT__peg_._208 and 109790__SBML_DOT!SBML_DOT__peg_._209 and 109790__SBML_DOT!SBML_DOT__peg_._211 | -
rxn10052_c: adenylate kinase (Inorganic triphosphate) | AMP + Triphosphate <=> ADP + PPi | cytosol | - | 109790__SBML_DOT!SBML_DOT__peg_._397 | -
rxn04133_c: rxn04133 | H2O + 5-Hydroxyisourate => CO2 + H+ + Allantoin | cytosol | - | - | -
rxn01819_c: Nomega,Nomega'-dimethyl-L-arginine dimethylamidohydrolase | H2O + NG,NG-Dimethyl-L-arginine => Citrulline + (CH3)2NH | cytosol | 3.5.3.18 | 109790__SBML_DOT!SBML_DOT__peg_._1072 | -
rxn10289_c: palmitoyl-lipoteichoic acid synthesis (n=24), linked, unsubstituted | 24 CDPglycerol + Diglucosyl-1,2 dipalmitoylglycerol <=> 24 CMP + 24 H+ + Palmitoyllipoteichoic acid (n=24), linked, unsubstituted | cytosol | 2.7.8.12 | 109790__SBML_DOT!SBML_DOT__peg_._1463 | -
rxn10298_c: palmitoyl-lipoteichoic acid synthesis (n=24), linked, glucose substituted | 24 UDP-glucose + Palmitoyllipoteichoic acid (n=24), linked, unsubstituted <=> 24 UDP + Palmitoyllipoteichoic acid (n=24), linked, glucose substituted | cytosol | 2.4.1.52 | 109790__SBML_DOT!SBML_DOT__peg_._1460 | -
rxn10316_c: palmitoyl-lipoteichoic acid synthesis (n=24), unlinked, D-alanine substituted | 24 ATP + 24 D-Alanine + Palmitoyllipoteichoic acid (n=24), linked, unsubstituted => 24 PPi + 24 AMP + 48 H+ + Palmitoyllipoteichoic acid (n=24), linked, D-alanine substituted | cytosol | - | 109790__SBML_DOT!SBML_DOT__peg_._211 | -
rxn09296_c: hydrogen peroxide reductase (thioredoxin) | H2O2 + trdrd => 2 H2O + trdox | cytosol | 1.11.1.- | Thioredoxin | -
rxn06759_c: rxn06759 | CMP-N-acetylneuraminate + GM1 <=> CMP + H+ + GD1b | cytosol | 2.4.99.8 | 109790__SBML_DOT!SBML_DOT__peg_._740 | -
rxn08307_c: CDP-diacylglycerol synthetase (n-C14:0) | CTP + 1,2-ditetradecanoyl-sn-glycerol 3-phosphate <=> PPi + H+ + CDP-1,2-ditetradecanoylglycerol | cytosol | 2.7.7.41 | 109790__SBML_DOT!SBML_DOT__peg_._794 | -
rxn08657_c: Glycolate oxidase | Glycolate + 2-Demethylmenaquinone 8 => Glyoxalate + 2-Demethylmenaquinol 8 | cytosol | - | 109790__SBML_DOT!SBML_DOT__peg_._515 | -
rxn02268_c: (S)-2-methylbutanoyl-CoA:oxygen 2,3-oxidoreductase | 2 H2O + 2 Tiglyl-CoA => O2 + 2 2-Methylbutyryl-CoA | cytosol | 1.3.99.2 | - | -
rxn05358_c: 2-methylbutanoyl-CoA:[acyl-carrier-protein] transferase | 2-Methylbutyryl-CoA + ACP => CoA + H+ + 2-methylbutyryl-ACP | cytosol | 2.3.1.0 | - | -
rxn05359_c: 4-methyl-3-oxo-hexanoyl-ACP:malonyl-[acyl-carrier-protein] C-acyltransferase (decarboxylating) | Malonyl-acyl-carrierprotein- + 2-methylbutyryl-ACP => CO2 + ACP + 4-methyl-3-oxo-hexanoyl-ACP | cytosol | 2.3.1.0 | - | -
rxn10954_c: Fatty acid biosynthesis (n-C18:0) | 8 H2O + 16 NADP + 7 CO2 + 7 ACP + Octadecanoyl-ACP => 16 NADPH + 15 H+ + Acetoacetyl-ACP + 7 Malonyl-acyl-carrierprotein- | cytosol | - | - | -
rxn05400_c: 11-methyl-dodecanoyl-ACP:malonyl-[acyl-carrier-protein] C-acyltransferase (decarboxylating) | Malonyl-acyl-carrierprotein- + 11-methyl-dodecanoyl-ACP => CO2 + ACP + 13-methyl-3-oxo-tetra-decanoyl-ACP | cytosol | 2.3.1.0 | - | -
rxn05383_c: 3-methylbutanoyl-CoA:[acyl-carrier-protein] transferase | Isovaleryl-CoA + ACP => CoA + H+ + isovaleryl-ACP | cytosol | 2.3.1.0 | - | -
rxn05384_c: 3-methylbutanoyl-ACP:malonyl-[acyl-carrier-protein] C-acyltransferase (decarboxylating) | Malonyl-acyl-carrierprotein- + isovaleryl-ACP => CO2 + ACP + 5-methyl-3-oxo-hexanoyl-ACP | cytosol | 2.3.1.0 | - | -
rxn05385_c: 5-methyl-3-oxo-hexanoyl-ACP:NADP+ oxidoreductase | NADPH + H+ + 5-methyl-3-oxo-hexanoyl-ACP => NADP + 5-methyl-3-hydroxy-hexanoyl-ACP | cytosol | 1.1.1.0 | - | -
rxn05386_c: 5-methyl-3-hydroxy-hexanoyl-ACP hydro-lyase | 5-methyl-3-hydroxy-hexanoyl-ACP => H2O + 5-methyl-trans-hex-2-enoyl-ACP | cytosol | 4.2.1.0 | - | -
rxn05439_c: 5-methyl-trans-hex-2-enoyl-ACP:NAD+ oxidoreductase (A-specific) | NADH + H+ + 5-methyl-trans-hex-2-enoyl-ACP => NAD + 5-methyl-hexanoyl-ACP | cytosol | 1.3.1.0 | - | -
rxn05388_c: 5-methyl-hexanoyl-ACP:malonyl-[acyl-carrier-protein] C-acyltransferase (decarboxylating) | Malonyl-acyl-carrierprotein- + 5-methyl-hexanoyl-ACP => CO2 + ACP + 7-methyl-3-oxo-octanoyl-ACP | cytosol | 2.3.1.0 | - | -
rxn05389_c: 7-methyl-3-oxo-octanoyl-ACP:NADP+ oxidoreductase | NADPH + H+ + 7-methyl-3-oxo-octanoyl-ACP => NADP + 7-methyl-3-hydroxy-octanoyl-ACP | cytosol | 1.1.1.0 | - | -
rxn05390_c: 7-methyl-3-hydroxy-octanoyl-ACP hydro-lyase | 7-methyl-3-hydroxy-octanoyl-ACP => H2O + 7-methyl-trans-oct-2-enoyl-ACP | cytosol | 4.2.1.0 | - | -
rxn05440_c: 7-methyl-trans-oct-2-enoyl-ACP:NAD+ oxidoreductase (A-specific) | NADH + H+ + 7-methyl-trans-oct-2-enoyl-ACP => NAD + 7-methyl-octanoyl-ACP | cytosol | 1.3.1.0 | - | -
rxn05392_c: 7-methyl-octanoyl-ACP:malonyl-[acyl-carrier-protein] C-acyltransferase (decarboxylating) | Malonyl-acyl-carrierprotein- + 7-methyl-octanoyl-ACP => CO2 + ACP + 9-methyl-3-oxo-decanoyl-ACP | cytosol | 2.3.1.0 | - | -
rxn05393_c: 9-methyl-3-oxo-decanoyl-ACP:NADP+ oxidoreductase | NADPH + H+ + 9-methyl-3-oxo-decanoyl-ACP => NADP + 9-methyl-3-hydroxy-decanoyl-ACP | cytosol | 1.1.1.0 | - | -
rxn05394_c: 9-methyl-3-hydroxy-decanoyl-ACP hydro-lyase | 9-methyl-3-hydroxy-decanoyl-ACP => H2O + 9-methyl-trans-dec-2-enoyl-ACP | cytosol | 4.2.1.0 | - | -
rxn05441_c: 9-methyl-trans-dec-2-enoyl-ACP:NAD+ oxidoreductase (A-specific) | NADH + H+ + 9-methyl-trans-dec-2-enoyl-ACP => NAD + 9-methyl-decanoyl-ACP | cytosol | 1.3.1.0 | - | -
rxn05396_c: 9-methyl-decanoyl-ACP:malonyl-[acyl-carrier-protein] C-acyltransferase (decarboxylating) | Malonyl-acyl-carrierprotein- + 9-methyl-decanoyl-ACP => CO2 + ACP + 11-methyl-3-oxo-dodecanoyl-ACP | cytosol | 2.3.1.0 | - | -
rxn05397_c: 11-methyl-3-oxo-dodecanoyl-ACP:NADP+ oxidoreductase | NADPH + H+ + 11-methyl-3-oxo-dodecanoyl-ACP => NADP + 11-methyl-3-hydroxy-dodecanoyl-ACP | cytosol | 1.1.1.0 | - | -
rxn05398_c: 11-methyl-3-hydroxy-dodecanoyl-ACP hydro-lyase | 11-methyl-3-hydroxy-dodecanoyl-ACP => H2O + 11-methyl-trans-dodec-2-enoyl-ACP | cytosol | 4.2.1.0 | - | -
rxn05442_c: 11-methyl-trans-dodec-2-enoyl-ACP:NAD+ oxidoreductase (A-specific) | NADH + H+ + 11-methyl-trans-dodec-2-enoyl-ACP => NAD + 11-methyl-dodecanoyl-ACP | cytosol | 1.3.1.0 | - | -
rxn05401_c: 13-methyl-3-oxo-tetra-decanoyl-ACP:NADP+ oxidoreductase | NADPH + H+ + 13-methyl-3-oxo-tetra-decanoyl-ACP => NADP + 13-methyl-3-hydroxy-tetra-decanoyl-ACP | cytosol | 1.1.1.0 | - | -
rxn05402_c: 13-methyl-3-hydroxy-tetra-decanoyl-ACP hydro-lyase | 13-methyl-3-hydroxy-tetra-decanoyl-ACP => H2O + 13-methyl-trans-tetra-dec-2-enoyl-ACP | cytosol | 4.2.1.0 | - | -
rxn05443_c: 13-methyl-trans-tetra-dec-2-enoyl-ACP:NAD+ oxidoreductase (A-specific) | NADH + H+ + 13-methyl-trans-tetra-dec-2-enoyl-ACP => NAD + 13-methyl-tetra-decanoyl-ACP | cytosol | 1.3.1.0 | - | -
rxn05404_c: 13-methyl-tetra-decanoyl-ACP:malonyl-[acyl-carrier-protein] C-acyltransferase (decarboxylating) | Malonyl-acyl-carrierprotein- + 13-methyl-tetra-decanoyl-ACP => CO2 + ACP + 15-methyl-3-oxo-hexa-decanoyl-ACP | cytosol | 2.3.1.0 | - | -
rxn05405_c: 15-methyl-3-oxo-hexa-decanoyl-ACP:NADP+ oxidoreductase | NADPH + H+ + 15-methyl-3-oxo-hexa-decanoyl-ACP => NADP + 15-methyl-3-hydroxy-hexa-decanoyl-ACP | cytosol | 1.1.1.0 | - | -
rxn05406_c: 15-methyl-3-hydroxy-hexa-decanoyl-ACP hydro-lyase | 15-methyl-3-hydroxy-hexa-decanoyl-ACP => H2O + 15-methyl-trans-hexa-dec-2-enoyl-ACP | cytosol | 4.2.1.0 | - | -
rxn05444_c: 15-methyl-trans-hexa-dec-2-enoyl-ACP:NAD+ oxidoreductase (A-specific) | NADH + H+ + 15-methyl-trans-hexa-dec-2-enoyl-ACP => NAD + 15-methyl-hexa-decanoyl-ACP | cytosol | 1.3.1.0 | - | -
rxn05454_c: 15-methyl-hexa-decanoyl-ACP:[acyl-carrier-protein] transferase | CoA + 2 H+ + 15-methyl-hexa-decanoyl-ACP => fa11coa + ACP | cytosol | 2.3.1.0 | - | -
rxn05379_c: 12-methyl-tetra-decanoyl-ACP:malonyl-[acyl-carrier-protein] C-acyltransferase (decarboxylating) | Malonyl-acyl-carrierprotein- + 12-methyl-tetra-decanoyl-ACP => CO2 + ACP + 14-methyl-3-oxo-hexa-decanoyl-ACP | cytosol | 2.3.1.0 | - | -
rxn05380_c: 14-methyl-3-oxo-hexa-decanoyl-ACP:NADP+ oxidoreductase | NADPH + H+ + 14-methyl-3-oxo-hexa-decanoyl-ACP => NADP + 14-methyl-3-hydroxy-hexa-decanoyl-ACP | cytosol | 1.1.1.0 | - | -
rxn05381_c: 14-methyl-3-hydroxy-hexa-decanoyl-ACP hydro-lyase | 14-methyl-3-hydroxy-hexa-decanoyl-ACP => H2O + 14-methyl-trans-hexa-dec-2-enoyl-ACP | cytosol | 4.2.1.0 | - | -
rxn05438_c: 14-methyl-trans-hexa-dec-2-enoyl-ACP:NAD+ oxidoreductase (A-specific) | NADH + H+ + 14-methyl-trans-hexa-dec-2-enoyl-ACP => NAD + 14-methyl-hexa-decanoyl-ACP | cytosol | 1.3.1.0 | - | -
rxn05452_c: 14-methyl-hexa-decanoyl-ACP:[acyl-carrier-protein] transferase | CoA + 2 H+ + 14-methyl-hexa-decanoyl-ACP => fa12coa + ACP | cytosol | 2.3.1.0 | - | -
rxn05371_c: 8-methyl-decanoyl-ACP:malonyl-[acyl-carrier-protein] C-acyltransferase (decarboxylating) | Malonyl-acyl-carrierprotein- + 8-methyl-decanoyl-ACP => CO2 + ACP + 10-methyl-3-oxo-dodecanoyl-ACP | cytosol | 2.3.1.0 | - | -
rxn05372_c: 10-methyl-3-oxo-dodecanoyl-ACP:NADP+ oxidoreductase | NADPH + H+ + 10-methyl-3-oxo-dodecanoyl-ACP => NADP + 10-methyl-3-hydroxy-dodecanoyl-ACP | cytosol | 1.1.1.0 | - | -
rxn05373_c: 10-methyl-3-hydroxy-dodecanoyl-ACP hydro-lyase | 10-methyl-3-hydroxy-dodecanoyl-ACP => H2O + 10-methyl-trans-dodec-2-enoyl-ACP | cytosol | 4.2.1.0 | - | -
rxn05436_c: 10-methyl-trans-dodec-2-enoyl-ACP:NAD+ oxidoreductase (A-specific) | NADH + H+ + 10-methyl-trans-dodec-2-enoyl-ACP => NAD + 10-methyl-dodecanoyl-ACP | cytosol | 1.3.1.0 | - | -
rxn05375_c: 10-methyl-dodecanoyl-ACP:malonyl-[acyl-carrier-protein] C-acyltransferase (decarboxylating) | Malonyl-acyl-carrierprotein- + 10-methyl-dodecanoyl-ACP => CO2 + ACP + 12-methyl-3-oxo-tetra-decanoyl-ACP | cytosol | 2.3.1.0 | - | -
rxn05376_c: 12-methyl-3-oxo-tetra-decanoyl-ACP:NADP+ oxidoreductase | NADPH + H+ + 12-methyl-3-oxo-tetra-decanoyl-ACP => NADP + 12-methyl-3-hydroxy-tetra-decanoyl-ACP | cytosol | 1.1.1.0 | - | -
rxn05377_c: 12-methyl-3-hydroxy-tetra-decanoyl-ACP hydro-lyase | 12-methyl-3-hydroxy-tetra-decanoyl-ACP => H2O + 12-methyl-trans-tetra-dec-2-enoyl-ACP | cytosol | 4.2.1.0 | - | -
rxn05437_c: 12-methyl-trans-tetra-dec-2-enoyl-ACP:NAD+ oxidoreductase (A-specific) | NADH + H+ + 12-methyl-trans-tetra-dec-2-enoyl-ACP => NAD + 12-methyl-tetra-decanoyl-ACP | cytosol | 1.3.1.0 | - | -
rxn05367_c: 6-methyl-octanoyl-ACP:malonyl-[acyl-carrier-protein] C-acyltransferase (decarboxylating) | Malonyl-acyl-carrierprotein- + 6-methyl-octanoyl-ACP => CO2 + ACP + 8-methyl-3-oxo-decanoyl-ACP | cytosol | 2.3.1.0 | - | -
rxn05368_c: 8-methyl-3-oxo-decanoyl-ACP:NADP+ oxidoreductase | NADPH + H+ + 8-methyl-3-oxo-decanoyl-ACP => NADP + 8-methyl-3-hydroxy-decanoyl-ACP | cytosol | 1.1.1.0 | - | -
rxn05369_c: 8-methyl-3-hydroxy-decanoyl-ACP hydro-lyase | 8-methyl-3-hydroxy-decanoyl-ACP => H2O + 8-methyl-trans-dec-2-enoyl-ACP | cytosol | 4.2.1.0 | - | -
rxn05435_c: 8-methyl-trans-dec-2-enoyl-ACP:NAD+ oxidoreductase (A-specific) | NADH + H+ + 8-methyl-trans-dec-2-enoyl-ACP => NAD + 8-methyl-decanoyl-ACP | cytosol | 1.3.1.0 | - | -
rxn05363_c: 4-methyl-hexanoyl-ACP:malonyl-[acyl-carrier-protein] C-acyltransferase (decarboxylating) | Malonyl-acyl-carrierprotein- + 4-methyl-hexanoyl-ACP => CO2 + ACP + 6-methyl-3-oxo-octanoyl-ACP | cytosol | 2.3.1.0 | - | -
rxn05364_c: 6-methyl-3-oxo-octanoyl-ACP:NADP+ oxidoreductase | NADPH + H+ + 6-methyl-3-oxo-octanoyl-ACP => NADP + 6-methyl-3-hydroxy-octanoyl-ACP | cytosol | 1.1.1.0 | - | -
rxn05365_c: 6-methyl-3-hydroxy-octanoyl-ACP hydro-lyase | 6-methyl-3-hydroxy-octanoyl-ACP => H2O + 6-methyl-trans-oct-2-enoyl-ACP | cytosol | 4.2.1.0 | - | -
rxn05434_c: 6-methyl-trans-oct-2-enoyl-ACP:NAD+ oxidoreductase (A-specific) | NADH + H+ + 6-methyl-trans-oct-2-enoyl-ACP => NAD + 6-methyl-octanoyl-ACP | cytosol | 1.3.1.0 | - | -
rxn05360_c: 4-methyl-3-oxo-hexanoyl-ACP:NADP+ oxidoreductase | NADPH + H+ + 4-methyl-3-oxo-hexanoyl-ACP => NADP + 4-methyl-3-hydroxy-hexanoyl-ACP | cytosol | 1.1.1.0 | - | -
rxn05361_c: 4-methyl-3-hydroxy-hexanoyl-ACP hydro-lyase | 4-methyl-3-hydroxy-hexanoyl-ACP => H2O + 4-methyl-trans-hex-2-enoyl-ACP | cytosol | 4.2.1.0 | - | -
rxn05433_c: 4-methyl-trans-hex-2-enoyl-ACP:NAD+ oxidoreductase (A-specific) | NADH + H+ + 4-methyl-trans-hex-2-enoyl-ACP => NAD + 4-methyl-hexanoyl-ACP | cytosol | 1.3.1.0 | - | -
rxn08815_c: Lysophospholipase L1 (2-acylglycerophosphoglycerol, n-C18:0) (periplasm) | H+ + ocdca + Glycerophosphoglycerol => H2O + 1-Acyl-sn-glycero-3-phosphoglycerol octadecanoyl | cytosol | 3.1.1.5 | - | -
rxn09163_c: Phospholipase A2 (phosphatidylglycerol, n-C18:0) (periplasm) | H+ + ocdca + 1-Acyl-sn-glycero-3-phosphoglycerol octadecanoyl => H2O + Phosphatidylglycerol dioctadecanoyl | cytosol | 3.1.1.4 | - | -
rxn10336_c: stearoyl-cardiolipin synthase | 2 Phosphatidylglycerol dioctadecanoyl => Glycerol + Stearoylcardiolipin (B. subtilis) | cytosol | - | - | -
rxn12225_c: 2-octaprenylphenol hydroxylase | O2 + 2 2-Octaprenylphenol => 2 2-Octaprenyl-6-hydroxyphenol | cytosol | - | - | -
rxn10197_c: TECA4S | H2O + 30 UDP-glucose + 30 UDP-N-acetyl-D-galactosamine => 30 UDP + 30 H+ + 30 UMP + tcam | cytosol | - | - | -
rxn00953_c: L-Serine hydro-lyase (adding homocysteine) | L-Serine + Homocysteine => H2O + Cystathionine | cytosol | 4.2.1.22 | - | -
rxn03891_c: trans-hexaprenyltranstransferase | Isopentenyldiphosphate + all-trans-Hexaprenyl diphosphate => PPi + H+ + all-trans-Heptaprenyl diphosphate | cytosol | 2.5.1.-, 2.5.1.30 | - | -
rxn12008_c: rxn12008 | Isopentenyldiphosphate + all-trans-Heptaprenyl diphosphate => PPi + H+ + Farnesylfarnesylgeraniol | cytosol | 2.5.1.- | - | -
rxn13661_c: S-adenosylmethione:2-demthylmenaquinone methyltransferase (menaquinone 7) | S-Adenosyl-homocysteine + H+ + Menaquinone 7 => S-Adenosyl-L-methionine + 2dmmq7 | cytosol | - | - | -
rxn05267_c: 1,4-dihydroxy-2-naphthoate octaprenyltransferase | NADH + CO2 + PPi + H+ + 2dmmq7 => NAD + 1-4-Dihydroxy-2-naphthoate + all-trans-Heptaprenyl diphosphate | cytosol | - | - | -
rxn12224_c: 2-octaprenyl-6-methoxyphenol hydroxylase | O2 + 2-Octaprenyl-6-methoxyphenol => H2O + 2-Octaprenyl-6-methoxy-1,4-benzoquinone | cytosol | - | - | -